. (ModelSEED/MicrobiomeNotebooks): Propanoate metabolism
Organism: Butyricimonas virosa DSM 23226
8 reactions and 8 genes.
The model file names no subsystems; reactions are grouped by the subsystem or pathway that their identifiers have in BiGG, VMH, KEGG or MetaCyc, so a group may be only a fragment of its pathway.

reaction | equation | compartment | EC | gene rule | PMID
rxn00672_c0: (S)-methylmalonyl-CoA carboxy-lyase (propanoyl-CoA-forming) | H+ + D-methylmalonyl-CoA → CO2 + Propionyl-CoA | cytosol | 4.1.1.41, 4.1.1.94, 7.2.4.3 | DKBBKL_13705 and DKBBKL_13720 | -
rxn00670_c0: propanoyl-CoA:phosphate propanoyltransferase | Phosphate + Propionyl-CoA ⇌ CoA + Propionyl phosphate | cytosol | 2.3.1.-, 2.3.1.222, 2.3.1.8 | DKBBKL_16285 | -
rxn04794_c0: propanoyl-CoA:formate C-propanoyltransferase | Formate + Propionyl-CoA → CoA + 2-Oxobutyrate | cytosol | 2.3.1.-, 2.3.1.54 | - | -
rxn14178_c0: 2-oxobutanoate:ferredoxin 2-oxidoreductase (CoA-propanoylating) | CoA + 2-Oxobutyrate + 2 Oxidizedferredoxin → CO2 + H+ + Propionyl-CoA + 2 Reducedferredoxin | cytosol | 1.2.7.1, 1.2.7.2 | DKBBKL_11420 | -
rxn00738_c0: 1-aminocyclopropane-1-carboxylate aminohydrolase (isomerizing) | NH3 + 2-Oxobutyrate → 1-Aminocyclopropane-1-carboxylate + H2O | cytosol | 3.5.99.7, 4.1.99.4- | - | -
rxn00748_c0: glycerone-phosphate phosphate-lyase (methylglyoxal-forming) | Glycerone-phosphate → Phosphate + 2-Oxopropanal | cytosol | 4.2.3.3 | DKBBKL_09090 | -
rxn01832_c0: aldose reductase (methylglyoxal) | NADPH + H+ + 2-Oxopropanal ⇌ NADP + Acetol | cytosol | 1.1.1.- | DKBBKL_16325 | -
rxn00990_c0: Acetoacetyl-CoA:acetate CoA-transferase | Acetate + Acetoacetyl-CoA → Acetyl-CoA + Acetoacetate | cytosol | 2.8.3.-, 2.8.3.8 | DKBBKL_03265 and DKBBKL_03215 | -

Genes: DKBBKL_13705, DKBBKL_13720, DKBBKL_09090, DKBBKL_16285, DKBBKL_16325, DKBBKL_03265, DKBBKL_03215, DKBBKL_11420